One subsystem of 53346.53 (emmamglass/Bacterial_Pathogens_GENRE_Database), a genome-scale metabolic model of Enterococcus mundtii: 4 reactions and 1 gene.
The model file names no subsystems; reactions are grouped by the subsystem or pathway that their identifiers have in BiGG, VMH, KEGG or MetaCyc, so a group may be only a fragment of its pathway.
The model names genes by KEGG entries, such as emu:EMQU_1455. These are probably homologs, not this organism's own genes.

1. Glycochenodeoxycholate amidohydrolase, EC 3.5.1.24
   Glycochenodeoxycholate + H2O ⇌ Chenodiol + Glycine  (cytosol)
   Genes: emu:EMQU_1455

2. Glycocholate amidohydrolase, EC 3.5.1.24
   Glycocholate + H2O ⇌ Cholate + Glycine  (cytosol)
   Genes: emu:EMQU_1455

3. Taurocholate amidohydrolase, EC 3.5.1.24
   Taurocholate + H2O ⇌ Taurine + Cholate  (cytosol)
   Genes: emu:EMQU_1455

4. chenodeoxycholoyltaurine amidohydrolase, EC 3.5.1.24, 3.5.1.74
   Taurochenodeoxycholate + H2O ⇌ Taurine + Chenodiol  (cytosol)
   Genes: emu:EMQU_1455

Subsystem: Primary bile acid biosynthesis